Diaphorobacter-nitroreducens (paromita98/RECONSTRUCTION-OF-GENOME-SCALE-METABOLIC-MODEL): toxoflavin biosynthesis
Organism: Diaphorobacter nitroreducens
5 reactions and 1 gene.

- 3 H2O + GTP => PPi + 3 H+ + Formate + 2,5-Diamino-6-(5'-phosphoribosylamino)-4-pyrimidineone in the cytosol. GTP 7,8-8,9-dihydrolase (diphosphate-forming) (EC 3.5.4.25), encoded by NZ_CP016278_1_530153_529080.
- H2O + H+ + 2,5-Diamino-6-(5'-phosphoribosylamino)-4-pyrimidineone => NH3 + 5-Amino-6--5-phosphoribosylaminouracil in the cytosol. 2,5-Diamino-6-hydroxy-4-(5-phosphoribosylamino)-pyrimidine 2-aminohydrolase (EC 3.5.4.26), no gene assigned.
- NADP + 5-Amino-6--5-phosphoribitylaminouracil <=> H+ + NADPH + 5-Amino-6--5-phosphoribosylaminouracil in the cytosol. 5-amino-6-(5-phosphoribitylamino)uracil:NADP+ 1'-oxidoreductase (EC 1.1.1.193), no gene assigned.
- H2O + H+ + 2,5-diamino-6-ribitylamino-4(3H)-pyrimidinone 5'-phosphate => NH3 + 5-Amino-6--5-phosphoribitylaminouracil in the cytosol. 2,5-diamino-6-ribitylamino-4(3H)-pyrimidinone 5'-phosphate deaminase (EC 3.5.4.26), no gene assigned.
- H2O + 5-Amino-6--5-phosphoribitylaminouracil => Phosphate + 4--1-D-Ribitylamino-5-aminouracil in the cytosol. pyrimidine phosphatase (EC 3.1.3.104), no gene assigned.